One subsystem of Path2Models BMID000000142168, a genome-scale metabolic model of Helicobacter pylori (strain Lithuania75): 1 reaction and 4 genes.
The model assigns no subsystems; reactions are grouped by the KEGG pathway of their KEGG reaction, so a group may be only a fragment of its pathway. Arrows are two-way because the pipeline did not curate directions.

reaction | equation | compartment | EC | gene rule | PMID
Acetyl-CoA:carbon-dioxide ligase (ADP-forming) | H(+) + malonyl-CoA(5-) + ADP + phosphate ⇌ acetyl-CoA(4-) + ATP + bicarbonate | intracellular | 6.4.1.2 | HPLT_02765 or HPLT_04840 or HPLT_05360 or HPLT_05365 | -

Genes: HPLT_02765, HPLT_04840, HPLT_05360, HPLT_05365

Subsystem: Aflatoxin biosynthesis